CS_bin_14_pep (JianfengLiu1/Biohydrogen_GEMs_iMeta): genome-scale metabolic model of an organism or community that the file does not name
File CS_bin_14_pep.xml in the GitHub repository JianfengLiu1/Biohydrogen_GEMs_iMeta.

The model has 1083 reactions, 821 metabolites and 317 genes. Metabolites by compartment: cytosol 564, extracellular space 143, periplasm 114.
The model file names no subsystems; reactions are grouped by the subsystem or pathway that their identifiers have in BiGG, VMH, KEGG or MetaCyc, so a group may be only a fragment of its pathway.

Subsystems (reactions, genes):
- Exchange and demand reactions: 144, 0
- Transport, Inner Membrane: 71, 20
- Transport: 71, 40
- Cofactor and Prosthetic Group Biosynthesis: 62, 35
- Glycerophospholipid metabolism: 59, 7
- Nucleotide Salvage Pathway: 57, 29
- Cell Envelope Biosynthesis: 38, 17
- Transport, Outer Membrane Porin: 36, 0
- Inorganic Ion Transport and Metabolism: 30, 11
- Alternate Carbon Metabolism: 26, 19
- Transport, extracellular: 23, 6
- Purine and Pyrimidine Biosynthesis: 21, 18
- Membrane Lipid Metabolism: 20, 4
- Arginine and proline metabolism: 20, 9
- Tyrosine, Tryptophan, and Phenylalanine Metabolism: 19, 19
- Valine, leucine, and isoleucine metabolism: 15, 9
- Glycolysis / Gluconeogenesis: 15, 11
- Threonine and Lysine Metabolism: 14, 9
- ATP-driven transport: 11, 12
- Histidine metabolism: 11, 9
- Methionine Metabolism: 10, 5
- Oxidative Phosphorylation: 10, 8
- Transport, Outer Membrane: 10, 0
- Pentose phosphate pathway: 10, 5
- Murein Biosynthesis: 10, 6
- Folate Metabolism: 9, 6
- Pyruvate metabolism: 8, 4
- Murein Recycling: 8, 3
- Alanine and Aspartate Metabolism: 8, 6
- Reactions with no subsystem: 8, 3
- Amino Acid Metabolism: 8, 2
- Citric Acid Cycle: 8, 7
- Nucleotide Metabolism: 7, 1
- Glycine and Serine Metabolism: 7, 5
- Aromatic Compounds Degradation, Nicotinic acid pathway: 6, 1
- Butanoate metabolism: 6, 4
- Purine metabolism: 6, 3
- Cofactor and Prosthetic Group Metabolism: 6, 3
- Fatty Acid Metabolism: 6, 0
- Glutamate metabolism: 6, 7
- Amino acids and related molecules: 6, 4
- Metabolite Repair: 6, 1
- PHAs Metabolism: 6, 0
- Sulfur metabolism: 5, 1
- Aromatic Compound degradation: 5, 0
- Pyrimidine metabolism: 4, 2
- Nitrogen metabolism: 4, 1
- Folate biosynthesis: 4, 2
- Fatty acid synthesis: 4, 5
- Iron uptake and metabolism: 4, 1
- Central Metabolism: 4, 5
- Stickland Reaction: 4, 1
- Transport of unknown mechanism: 3, 0
- Vitamins and Cofactor Biosynthesis: 3, 1
- Fructose and mannose metabolism: 3, 2
- Riboflavin metabolism: 3, 2
- Cysteine Metabolism: 3, 2
- Propanoate metabolism: 3, 2
- Starch and sucrose metabolism: 3, 1
- Glyoxylate and dicarboxylate metabolism: 3, 2
- NAD Metabolism: 3, 1
- Fatty acid activation: 3, 2
- PEP-dependent transporter: 3, 0
- Terpenoid backbone biosynthesis: 3, 2
- Anaplerotic Reactions: 3, 2
- Carbohydrate Metabolism: 2, 1
- Nicotinate and nicotinamide metabolism: 2, 1
- Secondary transporters: 2, 0
- Redox Metabolism: 2, 1
- Oxidoreduction of electron transfer metabolites: 2, 5
- Pyrimidine catabolism: 2, 1
- TCA cycle: 2, 3
- Cholesterol metabolism: 2, 2
- Galactose metabolism: 2, 1
- Lysine metabolism: 2, 1
- Carbohydrates and related molecules: 2, 1
- Amino acid metabolism: Valine, Leucine and Isoleucine biosynthesis: 2, 1
- Biomass and maintenance functions: 2, 1
- Aminosugar metabolism: 2, 1
- Cell Wall/Membrane/Envelope Metabolism: 2, 2
- Pantothenate and CoA biosynthesis: 1, 1
- Urea cycle and metabolism of amino groups: 1, 0
- Aminosugars metabolism: 1, 1
- Alternate Carbon, Butanediol Metabolism: 1, 1
- Ubiquinone Biosynthesis: 1, 0
- Cell Envelope Biosynthesis, Cellulose Metabolism: 1, 0
- Cysteine and methionine metabolism: 1, 0
- Alternate Carbon and Nitrogen source, D Amino acids Metabolism: 1, 0
- Fatty Acid Degradation: 1, 2
- Methane metabolism: 1, 2
- Energy Metabolism: 1, 3
- Vitamin B12 and protoheme metabolism: 1, 1
- Putative Transporters: 1, 0
- Glyoxylate Metabolism: 1, 0
- Aromatic Compounds Degradation, Phenylacetyl CoA Catabolom: 1, 0
- Teichoic acid biosynthesis: 1, 1
- Lipids: 1, 5
- Fatty acid elongation: 1, 4
- Respiratory chain: 1, 0
- Lipid Metabolism: 1, 1
- Other: 1, 0
- Ubiquinone and other terpenoid-quinone biosynthesis: 1, 0
- Vitamin B6 metabolism: 1, 0
- CoA Biosynthesis: 1, 1
- Purine metabolism (De novo): 1, 0
- Nucleotides and nucleic acids: 1, 1
- Translation: 1, 1
- Nucleotides: 1, 0
- Alanine, aspartate and glutamate metabolism: 1, 1
- Sulfur Cysteine and methionine metabolism: 1, 0
- Thiamine metabolism: 1, 1
- Tryptophan metabolism: 1, 1
- Amino sugar and nucleotide sugar metabolism: 1, 1
- Channel-type facilitator: 1, 1
- Phenylalanine, tyrosine and tryptophan biosynthesis: 1, 0
- Arginine and proline metabolism;Urea cycle and metabolism of amino groups: 1, 0
- Cofactor and Prosthetic Group Biosynthesis, Thiamine Metabolism: 1, 0
- Intracellular demand: 1, 0

Biomass reaction Biomass reaction: 0.000223 10-Formyltetrahydrofolate + 0.513689 L-Alanine + 0.000223 S-Adenosyl-L-methionine + 0.295792 L-Arginine + 0.241055 L-Asparagine + 0.241055 L-Aspartate + 54.1248 ATP + 0.005205 Calcium + 0.005205 Chloride + 0.000576 Coenzyme A + 0.0001 Co2+ + 0.133508 CTP + 0.000709 Copper + 0.09158 L-Cysteine + 0.026166 DATP + 0.027017 DCTP + 0.027017 DGTP + 0.026166 DTTP + 0.000223 Flavin adenine dinucleotide oxidized + 0.006715 Fe2+ + 0.007808 Iron (Fe3+) + 0.26316 L-Glutamine + 0.26316 L-Glutamate + 0.612638 Glycine + 0.215096 GTP + 48.6015 H2O + 0.094738 L-Histidine + 0.290529 L-Isoleucine + 0.195193 Potassium + 0.450531 L-Leucine + 0.343161 L-Lysine + 0.153686 L-Methionine + 0.008675 Magnesium + 0.000223 5,10-Methylenetetrahydrofolate + 0.000691 Manganese + 0.0001 Menaquinol 8 + 0.001831 Nicotinamide adenine dinucleotide + 0.000447 Nicotinamide adenine dinucleotide phosphate + 0.185265 L-Phenylalanine + 0.221055 L-Proline + 0.000223 Pyridoxal 5'-phosphate + 0.000223 Riboflavin C17H20N4O6 + 0.215792 L-Serine + 0.004338 Sulfate + 0.000223 5,6,7,8-Tetrahydrofolate + 0.000223 Thiamine diphosphate + 0.253687 L-Threonine + 0.056843 L-Tryptophan + 0.137896 L-Tyrosine + 0.1 Undecaprenyl-diphospho-N-acetylmuramoyl-(N-acetylglucosamine)-L-ala-D-glu-meso-2,6-diaminopimeloyl-D-ala-D-ala + 0.144104 UTP + 0.423162 L-Valine + 0.000341 Zinc => 53.95 ADP + 53.95 H+ + 53.9457 Phosphate + 0.773903 Diphosphate